# Biosynthesis of secondary metabolites - Bordetella holmesii ATCC 51541 (part 2 of 2)
KEGG pathway bho01110
Organism: Bordetella holmesii ATCC 51541 (Prokaryotes > Bacteria > Betaproteobacteria > Bordetella)
The steps and any description are KEGG's general ones. This genome's genes are matched to them by orthology.

## Further reactions
  L-Glutamate + L-Cysteine => gamma-L-Glutamyl-L-cysteine. ATP + L-Glutamate + L-Cysteine <=> ADP + Orthophosphate + gamma-L-Glutamyl-L-cysteine (R00894, EC 6.3.2.2). Catalysed by glutamate---cysteine ligase: gshA (D560_1784).
  L-Histidine => Hercynine. L-Histidine + 3 S-Adenosyl-L-methionine + H+ <=> Hercynine + 3 S-Adenosyl-L-homocysteine (R01169, EC 2.1.1.44). Catalysed by L-histidine Nalpha-methyltransferase: egtD (D560_2657).
  trans,trans-Farnesyl diphosphate <=> di-trans,poly-cis-Undecaprenyl diphosphate. trans,trans-Farnesyl diphosphate + 8 Isopentenyl diphosphate <=> di-trans,poly-cis-Undecaprenyl diphosphate + 8 Diphosphate (R06447, EC 2.5.1.31). Catalysed by undecaprenyl diphosphate synthase: uppS (D560_3498).
  trans,trans-Farnesyl diphosphate <=> all-trans-Octaprenyl diphosphate. trans,trans-Farnesyl diphosphate + 5 Isopentenyl diphosphate <=> all-trans-Octaprenyl diphosphate + 5 Diphosphate (R09248, EC 2.5.1.90). Catalysed by octaprenyl-diphosphate synthase: D560_1129.
  S-Farnesyl protein <=> Protein C-terminal S-farnesyl-L-cysteine. S-Farnesyl protein + H2O <=> Protein C-terminal S-farnesyl-L-cysteine + Peptide (R09845, EC 3.4.24.84). Catalysed by STE24 endopeptidase: D560_2520.
  Acyl-carrier protein + Malonyl-CoA <=> Malonyl-[acyl-carrier protein]. Malonyl-CoA + Acyl-carrier protein <=> CoA + Malonyl-[acyl-carrier protein] (R01626, EC 2.3.1.39). Catalysed by [acyl-carrier-protein] S-malonyltransferase: fabD (D560_2310).
  Acetyl-CoA <=> Malonyl-CoA. ATP + Acetyl-CoA + HCO3- <=> ADP + Orthophosphate + Malonyl-CoA (R00742, EC 6.4.1.2). Catalysed by acetyl-CoA carboxylase, biotin carboxylase subunit: accC (D560_1981); acetyl-CoA carboxylase carboxyl transferase subunit alpha: accA (D560_0065); acetyl-CoA carboxylase carboxyl transferase subunit beta: accD (D560_2293); acetyl-CoA carboxylase biotin carboxyl carrier protein: accB (D560_1980).
  Acetaldehyde <=> Acetate. Acetaldehyde + NAD+ + H2O <=> Acetate + NADH + H+ (R00710, EC 1.2.1.3). Catalysed by aldehyde dehydrogenase (NAD+): D560_1345, D560_3817.
  Acetate <=> Acetyl-CoA. ATP + Acetate + CoA <=> AMP + Diphosphate + Acetyl-CoA (R00235, EC 6.2.1.1). Catalysed by acetyl-CoA synthetase: acs (D560_2346), D560_2372.
  Propanoyl-CoA + Acetyl-CoA <=> 2-Methylacetoacetyl-CoA. Propanoyl-CoA + Acetyl-CoA <=> CoA + 2-Methylacetoacetyl-CoA (R00927, EC 2.3.1.16). Catalysed by acetyl-CoA acyltransferase: D560_2807.
  Malonyl-CoA <=> Dodecanoyl-[acyl-carrier protein]. Malonyl-CoA + Acetyl-CoA <=> Dodecanoyl-[acyl-carrier protein] (R11671). Catalysed by 3-oxoacyl-[acyl-carrier protein] reductase: D560_0579, D560_1078, D560_1167, D560_1347, fabG (D560_2311), D560_2461, D560_2842, D560_3837; enoyl-[acyl-carrier protein] reductase I: D560_2081, D560_2082, D560_3043; [acyl-carrier-protein] S-malonyltransferase: fabD.
  4-Hydroxybenzoyl-CoA <=> 4-Hydroxybenzoate. 4-Hydroxybenzoyl-CoA + H2O <=> 4-Hydroxybenzoate + CoA (R01301, EC 3.1.2.23). Catalysed by 4-hydroxybenzoyl-CoA thioesterase: D560_1956.
  Pyruvate <=> Phosphoenolpyruvate. ATP + Pyruvate + H2O <=> AMP + Phosphoenolpyruvate + Orthophosphate (R00199, EC 2.7.9.2). Catalysed by pyruvate, water dikinase: ppsA (D560_3482).
  Pyruvate <=> Phosphoenolpyruvate. ATP + Pyruvate <=> ADP + Phosphoenolpyruvate (R00200, EC 2.7.1.40). Catalysed by pyruvate kinase: pyk (D560_1046).
  Pyruvate <=> Acetyl-CoA. Pyruvate + CoA + NAD+ <=> Acetyl-CoA + CO2 + NADH + H+ (R00209, EC 1.2.1.104). Catalysed by pyruvate dehydrogenase E1 component: D560_2409, D560_3335; dihydrolipoyl dehydrogenase: D560_2415, D560_3333, D560_3692; pyruvate dehydrogenase E2 component (dihydrolipoyllysine-residue acetyltransferase): aceF (D560_3334).
  Oxaloacetate <=> Phosphoenolpyruvate. GTP + Oxaloacetate <=> GDP + Phosphoenolpyruvate + CO2 (R00431, EC 4.1.1.32). Catalysed by phosphoenolpyruvate carboxykinase (GTP): D560_3776.
  Oxaloacetate <=> Phosphoenolpyruvate. ITP + Oxaloacetate <=> IDP + Phosphoenolpyruvate + CO2 (R00726, EC 4.1.1.32). Catalysed by phosphoenolpyruvate carboxykinase (GTP): D560_3776.
  4-Coumarate <=> 4-Hydroxystyrene. 4-Coumarate <=> 4-Hydroxystyrene + CO2 (R02952, EC 4.1.1.102). Catalysed by flavin prenyltransferase: D560_1102.
  Sinapyl alcohol <=> Syringyl lignin (R03919, EC 1.11.1.21). Catalysed by catalase-peroxidase: katG (D560_1366).
  L-Tyrosine <=> 3-(4-Hydroxyphenyl)pyruvate. L-Tyrosine + 2-Oxoglutarate <=> 3-(4-Hydroxyphenyl)pyruvate + L-Glutamate (R00734, EC 2.6.1.57, 2.6.1.9). Catalysed by histidinol-phosphate aminotransferase: D560_0690, D560_1574, D560_2483; aromatic-amino-acid transaminase: D560_3946.
  Coniferyl alcohol <=> Guaiacyl lignin (R02596, EC 1.11.1.21). Catalysed by catalase-peroxidase: katG.
  4-Coumaryl alcohol <=> p-Hydroxyphenyl lignin (R04007, EC 1.11.1.21). Catalysed by catalase-peroxidase: katG.
  Dimethylallyl diphosphate <=> tRNA containing 6-isopentenyladenosine. Dimethylallyl diphosphate + tRNA adenine <=> Diphosphate + tRNA containing 6-isopentenyladenosine (R01122, EC 2.5.1.75). Catalysed by tRNA dimethylallyltransferase: miaA (D560_1009).
  Dimethylallyl diphosphate <=> 1-Hydroxy-2-methyl-2-butenyl 4-diphosphate. Dimethylallyl diphosphate + 2 Oxidized ferredoxin + H2O <=> 1-Hydroxy-2-methyl-2-butenyl 4-diphosphate + 2 Reduced ferredoxin + 2 H+ (R08210, EC 1.17.7.4). Catalysed by 4-hydroxy-3-methylbut-2-en-1-yl diphosphate reductase: ispH.
  2-Oxoglutarate <=> Succinyl-CoA. 2-Oxoglutarate + CoA + NAD+ <=> Succinyl-CoA + CO2 + NADH + H+ (R08549, EC 1.2.1.105). Catalysed by 2-oxoglutarate dehydrogenase E1 component: D560_2413; dihydrolipoyl dehydrogenase: D560_2415, D560_3333, D560_3692; 2-oxoglutarate dehydrogenase E2 component (dihydrolipoamide succinyltransferase): sucB (D560_2414).
  L-Glutamate <=> 2-Oxoglutarate. 2 L-Glutamate + NADP+ <=> L-Glutamine + 2-Oxoglutarate + NADPH + H+ (R00114, EC 1.4.1.13). Catalysed by glutamate synthase (NADPH) large chain: D560_1591; glutamate synthase (NADPH) small chain: gltD (D560_1590).
  L-Glutamate <=> L-Glutamyl 5-phosphate. ATP + L-Glutamate <=> ADP + L-Glutamyl 5-phosphate (R00239, EC 2.7.2.11). Catalysed by glutamate 5-kinase: proB (D560_1133).
  L-Glutamate <=> N-Acetyl-L-glutamate. Acetyl-CoA + L-Glutamate <=> CoA + N-Acetyl-L-glutamate (R00259, EC 2.3.1.1). Catalysed by glutamate N-acetyltransferase / amino-acid N-acetyltransferase: argJ (D560_1933); amino-acid N-acetyltransferase: argA (D560_2562).
  N-Acetyl-L-glutamate <=> N-Acetyl-L-glutamate 5-phosphate. ATP + N-Acetyl-L-glutamate <=> ADP + N-Acetyl-L-glutamate 5-phosphate (R02649, EC 2.7.2.8). Catalysed by acetylglutamate kinase: argB (D560_1811).
  L-Glutamate + L-Aspartate 4-semialdehyde <=> 2-Oxoglutarate + L-2,4-Diaminobutanoate (R06977, EC 2.6.1.76). Catalysed by diaminobutyrate-2-oxoglutarate transaminase: ectB (D560_0726).
  Uroporphyrinogen I <=> Coproporphyrinogen I. Uroporphyrinogen I <=> Coproporphyrinogen I + 4 CO2 (R04972, EC 4.1.1.37). Catalysed by uroporphyrinogen decarboxylase: hemE.
  Heme <=> Heme O. Heme + H2O + trans,trans-Farnesyl diphosphate <=> Heme O + Diphosphate (R07411, EC 2.5.1.141). Catalysed by heme o synthase: cyoE (D560_1616).
  Heme O <=> Heme A. Heme O + H2O + 2 Acceptor <=> Heme A + 2 Reduced acceptor (R07412, EC 1.17.99.9). Catalysed by heme a synthase: D560_1615.
  3-Phospho-D-glycerate <=> 3-Phospho-D-glyceroyl phosphate. ATP + 3-Phospho-D-glycerate <=> ADP + 3-Phospho-D-glyceroyl phosphate (R01512, EC 2.7.2.3). Catalysed by phosphoglycerate kinase: D560_3041.
  3-Phospho-D-glycerate <=> 3-Phosphonooxypyruvate. 3-Phospho-D-glycerate + NAD+ <=> 3-Phosphonooxypyruvate + NADH + H+ (R01513, EC 1.1.1.95). Catalysed by D-3-phosphoglycerate dehydrogenase / 2-oxoglutarate reductase: D560_1861, D560_3319, D560_3903.
  L-Serine <=> Pyruvate. L-Serine <=> Pyruvate + Ammonia (R00220, EC 4.3.1.17, 4.3.1.19). Catalysed by L-serine dehydratase: D560_0743; threonine dehydratase: D560_0115, ilvA (D560_1850), D560_3368.
  L-Serine <=> O-Phospho-L-serine. O-Phospho-L-serine + H2O <=> L-Serine + Orthophosphate (R00582, EC 3.1.3.3). Catalysed by phosphoserine phosphatase: D560_0606, D560_2233.
  O-Phospho-L-serine <=> 3-Phosphonooxypyruvate. O-Phospho-L-serine + 2-Oxoglutarate <=> 3-Phosphonooxypyruvate + L-Glutamate (R04173, EC 2.6.1.52). Catalysed by phosphoserine aminotransferase: serC (D560_2481).
  L-Cystathionine <=> L-Homocysteine. L-Cystathionine + H2O <=> L-Homocysteine + Ammonia + Pyruvate (R01286, EC 4.4.1.13). Catalysed by cysteine-S-conjugate beta-lyase: metC (D560_1506).
  L-Homocysteine <=> L-Methionine. 5-Methyltetrahydrofolate + L-Homocysteine <=> Tetrahydrofolate + L-Methionine (R00946, EC 2.1.1.13). Catalysed by 5-methyltetrahydrofolate--homocysteine methyltransferase: metH (D560_1896).
  2-(2'-Methylthio)ethylmalic acid <=> 3-(2'-Methylthio)ethylmalic acid (R08620, EC 4.2.1.170). Catalysed by 3-isopropylmalate/(R)-2-methylmalate dehydratase large subunit: D560_1026, leuC.
  2-Oxo-5-methylthiopentanoic acid <=> Homomethionine. 2-Oxo-5-methylthiopentanoic acid + L-Amino acid <=> Homomethionine + 2-Oxo acid (R08622, EC 2.6.1.-). Catalysed by branched-chain amino acid aminotransferase: D560_0896, D560_2268.
  L-Homocysteine <=> L-Methionine. 5-Methyltetrahydropteroyltri-L-glutamate + L-Homocysteine <=> Tetrahydropteroyltri-L-glutamate + L-Methionine (R04405, EC 2.1.1.14). Catalysed by 5-methyltetrahydropteroyltriglutamate--homocysteine methyltransferase: metE (D560_3176).
  D-Glycerate <=> 2-Phospho-D-glycerate. D-Glycerate + ATP <=> 2-Phospho-D-glycerate + ADP (R08572, EC 2.7.1.165). Catalysed by glycerate 2-kinase: D560_1047.
  2-Phospho-D-glycerate <=> Phosphoenolpyruvate. 2-Phospho-D-glycerate <=> Phosphoenolpyruvate + H2O (R00658, EC 4.2.1.11). Catalysed by enolase 1/2/3: eno (D560_2366).
  2-Phospho-D-glycerate <=> 3-Phospho-D-glycerate (R01518, EC 5.4.2.11). Catalysed by 2,3-bisphosphoglycerate-dependent phosphoglycerate mutase: gpmA (D560_1147); 2,3-bisphosphoglycerate-dependent phosphoglycerate mutase: D560_3118.
  Ammonia <=> L-Glutamine. L-Glutamine + H2O <=> L-Glutamate + Ammonia (R00256, EC 6.3.5.5). Catalysed by carbamoyl-phosphate synthase large subunit: D560_3113, D560_3114; carbamoyl-phosphate synthase small subunit: carA.
  L-Proline <=> (S)-1-Pyrroline-5-carboxylate. L-Proline + NAD+ <=> (S)-1-Pyrroline-5-carboxylate + NADH + H+ (R01248, EC 1.5.1.2). Catalysed by pyrroline-5-carboxylate reductase: proC (D560_3614).
  L-Proline <=> (S)-1-Pyrroline-5-carboxylate. L-Proline + NADP+ <=> (S)-1-Pyrroline-5-carboxylate + NADPH + H+ (R01251, EC 1.5.1.2). Catalysed by pyrroline-5-carboxylate reductase: proC.
  L-Proline <=> (S)-1-Pyrroline-5-carboxylate. L-Proline + Quinone <=> (S)-1-Pyrroline-5-carboxylate + Hydroquinone (R01253, EC 1.5.5.2). Catalysed by RHH-type transcriptional regulator, proline utilization regulon repressor / proline dehydrogenase / delta 1-pyrroline-5-carboxylate dehydrogenase: D560_2737.
  Links D-Glyceraldehyde and D-Glycerate. D-Glyceraldehyde + NAD+ + H2O <=> D-Glycerate + NADH + H+ (R01752, EC 1.2.1.3). Catalysed by aldehyde dehydrogenase (NAD+): D560_1345, D560_3817.
  CDP-diacylglycerol <=> Phosphatidylserine. CDP-diacylglycerol + L-Serine <=> CMP + Phosphatidylserine (R01800, EC 2.7.8.8). Catalysed by CDP-diacylglycerol---serine O-phosphatidyltransferase: pssA (D560_3374).
  Phosphatidylserine <=> Phosphatidylethanolamine. Phosphatidylserine <=> Phosphatidylethanolamine + CO2 (R02055, EC 4.1.1.65). Catalysed by phosphatidylserine decarboxylase: psd (D560_3596).
  Phosphatidate <=> CDP-diacylglycerol. CTP + Phosphatidate <=> Diphosphate + CDP-diacylglycerol (R01799, EC 2.7.7.41). Catalysed by phosphatidate cytidylyltransferase: D560_3497.
  Phosphatidate <=> 1-Acyl-sn-glycerol 3-phosphate. Phosphatidate + CoA <=> 1-Acyl-sn-glycerol 3-phosphate + Acyl-CoA (R02241, EC 2.3.1.51). Catalysed by 1-acyl-sn-glycerol-3-phosphate acyltransferase: D560_1033, D560_1969.
  Phosphatidylcholine <=> 1,2-Diacyl-sn-glycerol. Phosphatidylcholine + H2O <=> 1,2-Diacyl-sn-glycerol + Choline phosphate (R01312, EC 3.1.4.3). Catalysed by phospholipase C: D560_2266, D560_2267, D560_3305.
  1,2-Diacyl-sn-glycerol <=> Phosphatidate. ATP + 1,2-Diacyl-sn-glycerol <=> ADP + Phosphatidate (R02240, EC 2.7.1.107). Catalysed by diacylglycerol kinase (ATP): D560_0376.
  Phosphatidylethanolamine <=> 1,2-Diacyl-sn-glycerol. Phosphatidylethanolamine + H2O <=> 1,2-Diacyl-sn-glycerol + Ethanolamine phosphate (R02052, EC 3.1.4.3). Catalysed by phospholipase C: D560_2266, D560_2267, D560_3305.
  ADP <=> ATP. ATP + NDP <=> ADP + Nucleoside triphosphate (R00331, EC 2.7.4.6). Catalysed by nucleoside-diphosphate kinase: D560_0698.
  L-Glutamate 5-semialdehyde <=> L-Glutamyl 5-phosphate. L-Glutamate 5-semialdehyde + Orthophosphate + NADP+ <=> L-Glutamyl 5-phosphate + NADPH + H+ (R03313, EC 1.2.1.41). Catalysed by glutamate-5-semialdehyde dehydrogenase: proA (D560_0780).
  N-Acetyl-L-glutamate 5-semialdehyde <=> N-Acetyl-L-glutamate 5-phosphate. N-Acetyl-L-glutamate 5-semialdehyde + Orthophosphate + NADP+ <=> N-Acetyl-L-glutamate 5-phosphate + NADPH + H+ (R03443, EC 1.2.1.38). Catalysed by N-acetyl-gamma-glutamyl-phosphate reductase: D560_0860, D560_2029.
  sn-Glycerol 3-phosphate <=> Glycerone phosphate. sn-Glycerol 3-phosphate + NAD+ <=> Glycerone phosphate + NADH + H+ (R00842, EC 1.1.1.94). Catalysed by glycerol-3-phosphate dehydrogenase (NAD(P)+): D560_1151.
  sn-Glycerol 3-phosphate <=> Glycerone phosphate. sn-Glycerol 3-phosphate + NADP+ <=> Glycerone phosphate + NADPH + H+ (R00844, EC 1.1.1.94). Catalysed by glycerol-3-phosphate dehydrogenase (NAD(P)+): D560_1151.
  sn-Glycerol 3-phosphate <=> Glycerone phosphate. sn-Glycerol 3-phosphate + FAD <=> Glycerone phosphate + FADH2 (R00848, EC 1.1.5.3). Catalysed by glycerol-3-phosphate dehydrogenase: D560_3748.
  sn-Glycerol 3-phosphate <=> 1-Acyl-sn-glycerol 3-phosphate. Acyl phosphate + sn-Glycerol 3-phosphate <=> 1-Acyl-sn-glycerol 3-phosphate + Orthophosphate (R12241, EC 2.3.1.275). Catalysed by acyl phosphate:glycerol-3-phosphate acyltransferase: plsY (D560_3706).
  D-Ribulose 5-phosphate <=> D-Xylulose 5-phosphate (R01529, EC 5.1.3.1). Catalysed by ribulose-phosphate 3-epimerase: rpe (D560_1730).
  2-Polyprenyl-6-methoxyphenol <=> 2-Polyprenyl-6-methoxy-1,4-benzoquinone. 2-Polyprenyl-6-methoxyphenol + Oxygen <=> 2-Polyprenyl-6-methoxy-1,4-benzoquinone + H2O (R08773, EC 1.14.13.-). Catalysed by 2-octaprenyl-6-methoxyphenol hydroxylase: D560_0303.
  2-Polyprenyl-6-methoxy-1,4-benzoquinone <=> 2-Polyprenyl-3-methyl-6-methoxy-1,4-benzoquinone. 2-Polyprenyl-6-methoxy-1,4-benzoquinone + S-Adenosyl-L-methionine <=> 2-Polyprenyl-3-methyl-6-methoxy-1,4-benzoquinone + S-Adenosyl-L-homocysteine (R08774). Catalysed by demethylmenaquinone methyltransferase / 2-methoxy-6-polyprenyl-1,4-benzoquinol methylase: D560_1864.
  2-Polyprenyl-3-methyl-6-methoxy-1,4-benzoquinone <=> 2-Polyprenyl-3-methyl-5-hydroxy-6-methoxy-1,4-benzoquinone. 2-Polyprenyl-3-methyl-6-methoxy-1,4-benzoquinone + Reduced acceptor + Oxygen <=> 2-Polyprenyl-3-methyl-5-hydroxy-6-methoxy-1,4-benzoquinone + Acceptor + H2O (R08775, EC 1.14.13.-). Catalysed by 3-demethoxyubiquinol 3-hydroxylase: D560_0484.
  D-Fructose 1,6-bisphosphate <=> Glycerone phosphate + D-Glyceraldehyde 3-phosphate (R01068, EC 4.1.2.13). Catalysed by fructose-bisphosphate aldolase, class II: fba (D560_3073).
  D-Glyceraldehyde 3-phosphate <=> Glycerone phosphate (R01015, EC 5.3.1.1). Catalysed by triosephosphate isomerase (TIM): tpiA (D560_0164).
  D-Glyceraldehyde 3-phosphate <=> 3-Phospho-D-glyceroyl phosphate. D-Glyceraldehyde 3-phosphate + Orthophosphate + NAD+ <=> 3-Phospho-D-glyceroyl phosphate + NADH + H+ (R01061, EC 1.2.1.12). Catalysed by glyceraldehyde 3-phosphate dehydrogenase (phosphorylating): gap (D560_3040).
  D-Glyceraldehyde 3-phosphate + D-Fructose 6-phosphate <=> D-Erythrose 4-phosphate + D-Xylulose 5-phosphate. D-Fructose 6-phosphate + D-Glyceraldehyde 3-phosphate <=> D-Erythrose 4-phosphate + D-Xylulose 5-phosphate (R01067, EC 2.2.1.1). Catalysed by transketolase: tkt (D560_3039).
  D-Glyceraldehyde 3-phosphate + Sedoheptulose 7-phosphate <=> D-Xylulose 5-phosphate + D-Ribose 5-phosphate. Sedoheptulose 7-phosphate + D-Glyceraldehyde 3-phosphate <=> D-Ribose 5-phosphate + D-Xylulose 5-phosphate (R01641, EC 2.2.1.1). Catalysed by transketolase: tkt.
  D-Ribose 5-phosphate <=> 5-Phospho-alpha-D-ribose 1-diphosphate. ATP + D-Ribose 5-phosphate <=> AMP + 5-Phospho-alpha-D-ribose 1-diphosphate (R01049, EC 2.7.6.1). Catalysed by ribose-phosphate pyrophosphokinase: prs (D560_0442).
  D-Ribose 5-phosphate <=> D-Ribulose 5-phosphate (R01056, EC 5.3.1.6). Catalysed by ribose 5-phosphate isomerase A: rpiA (D560_2559).
  D-Glyceraldehyde 3-phosphate + Sedoheptulose 7-phosphate <=> D-Erythrose 4-phosphate + D-Fructose 6-phosphate. Sedoheptulose 7-phosphate + D-Glyceraldehyde 3-phosphate <=> D-Erythrose 4-phosphate + D-Fructose 6-phosphate (R08575, EC 2.2.1.2). Catalysed by transaldolase: tal (D560_3110).
  D-Fructose 6-phosphate <=> D-Fructose 1,6-bisphosphate. D-Fructose 1,6-bisphosphate + H2O <=> D-Fructose 6-phosphate + Orthophosphate (R00762, EC 3.1.3.11). Catalysed by fructose-1,6-bisphosphatase I: D560_2613.
  L-2-Aminoadipate <=> 2-Oxoadipate. L-2-Aminoadipate + 2-Oxoglutarate <=> 2-Oxoadipate + L-Glutamate (R01939, EC 2.6.1.39). Catalysed by 2-aminoadipate transaminase: D560_1197, D560_1317.
  2-Oxoadipate <=> Glutaryl-CoA. 2-Oxoadipate + CoA + NAD+ <=> Glutaryl-CoA + CO2 + NADH + H+ (R01933, EC 1.2.1.-). Catalysed by dihydrolipoyl dehydrogenase: D560_2415, D560_3333, D560_3692; 2-oxoglutarate dehydrogenase E2 component (dihydrolipoamide succinyltransferase): sucB.
  Glutaryl-CoA <=> Crotonoyl-CoA. Glutaryl-CoA + Electron-transferring flavoprotein <=> Crotonoyl-CoA + Reduced electron-transferring flavoprotein + CO2 (R02488, EC 1.3.8.6). Catalysed by glutaryl-CoA dehydrogenase: D560_3088.
  Indole <=> L-Tryptophan. L-Serine + Indole <=> L-Tryptophan + H2O (R00674, EC 4.2.1.20). Catalysed by tryptophan synthase alpha chain: trpA; tryptophan synthase beta chain: trpB.
  Shikimate <=> 3-Dehydroshikimate. Shikimate + PQQ <=> 3-Dehydroshikimate + PQQH2 (R02415, EC 1.1.5.8). Catalysed by quinate dehydrogenase (quinone): D560_0057.
  L-Arginine <=> Urea + L-Ornithine. L-Arginine + H2O <=> L-Ornithine + Urea (R00551, EC 3.5.3.1). Catalysed by arginase: rocF (D560_0530).
  Urea-1-carboxylate <=> CO2. Urea-1-carboxylate + H2O <=> 2 CO2 + 2 Ammonia (R00005, EC 3.5.1.54). Catalysed by allophanate hydrolase: atzF (D560_2863).
  L-Arginine <=> Agmatine. L-Arginine <=> Agmatine + CO2 (R00566, EC 4.1.1.19). Catalysed by arginine decarboxylase: D560_0369, D560_0511.
  Prephenate <=> 3-(4-Hydroxyphenyl)pyruvate. Prephenate + NAD+ <=> 3-(4-Hydroxyphenyl)pyruvate + CO2 + NADH + H+ (R01728, EC 1.3.1.12). Catalysed by prephenate dehydrogenase: D560_2484.
  Isocitrate <=> Oxalosuccinate. Isocitrate + NADP+ <=> Oxalosuccinate + NADPH + H+ (R01899, EC 1.1.1.42). Catalysed by isocitrate dehydrogenase: icd (D560_0220), D560_3554.
  Oxalosuccinate <=> 2-Oxoglutarate. Oxalosuccinate <=> 2-Oxoglutarate + CO2 (R00268, EC 1.1.1.42). Catalysed by isocitrate dehydrogenase: icd, D560_3554.
  (S)-Malate <=> Fumarate. (S)-Malate <=> Fumarate + H2O (R01082, EC 4.2.1.2). Catalysed by fumarate hydratase, class I: D560_1021; fumarate hydratase, class II: fumC (D560_1003).
  D-Glucose 1-phosphate <=> alpha-D-Glucose 6-phosphate (R00959, EC 5.4.2.2). Catalysed by phosphomannomutase / phosphoglucomutase: D560_0469.
  alpha-D-Glucose 6-phosphate <=> beta-D-Glucose 6-phosphate (R02739, EC 5.3.1.9). Catalysed by glucose-6-phosphate isomerase: D560_0471.
  alpha-D-Glucose 6-phosphate <=> beta-D-Fructose 6-phosphate (R02740, EC 5.3.1.9). Catalysed by glucose-6-phosphate isomerase: D560_0471.
  alpha-D-Glucose 6-phosphate <=> D-Fructose 6-phosphate (R13199, EC 5.3.1.9). Catalysed by glucose-6-phosphate isomerase: D560_0471.
  D-Glucose 1-phosphate <=> D-Glucose 6-phosphate (R08639, EC 5.4.2.2). Catalysed by phosphomannomutase / phosphoglucomutase: D560_0469.
  D-Glucose <=> D-Glucono-1,5-lactone. D-Glucose + Ubiquinone <=> D-Glucono-1,5-lactone + Ubiquinol (R06620, EC 1.1.5.2). Catalysed by quinoprotein glucose dehydrogenase: D560_2070.
  D-Glucose 6-phosphate <=> D-Fructose 6-phosphate (R00771, EC 5.3.1.9). Catalysed by glucose-6-phosphate isomerase: D560_0471.
  1D-myo-Inositol 3-phosphate <=> myo-Inositol. 1D-myo-Inositol 3-phosphate + H2O <=> myo-Inositol + Orthophosphate (R01187, EC 3.1.3.25). Catalysed by myo-inositol-1(or 4)-monophosphatase: D560_0073, D560_0668.
  L-Homoserine <=> O-Succinyl-L-homoserine. Succinyl-CoA + L-Homoserine <=> CoA + O-Succinyl-L-homoserine (R01777, EC 2.3.1.46). Catalysed by homoserine O-acetyltransferase/O-succinyltransferase: metX (D560_1790).
  Succinate <=> Succinyl-CoA. ATP + Succinate + CoA <=> ADP + Orthophosphate + Succinyl-CoA (R00405, EC 6.2.1.5). Catalysed by succinyl-CoA synthetase alpha subunit: sucD (D560_3180); succinyl-CoA synthetase beta subunit: sucC (D560_3179).
  Succinate <=> Fumarate. Quinone + Succinate <=> Hydroquinone + Fumarate (R02164, EC 1.3.5.1). Catalysed by succinate dehydrogenase flavoprotein subunit: sdhA (D560_2389); succinate dehydrogenase iron-sulfur subunit: D560_2390; succinate dehydrogenase cytochrome b subunit: sdhC (D560_2387); succinate dehydrogenase membrane anchor subunit: sdhD (D560_2388).
  Succinate <=> Succinyl-CoA. Succinyl-CoA + Acetate <=> Acetyl-CoA + Succinate (R10343, EC 2.8.3.18). Catalysed by succinyl-CoA:acetate CoA-transferase: D560_0798.
  L-Threonine <=> Glycine. L-Threonine <=> Glycine + Acetaldehyde (R00751, EC 4.1.2.48). Catalysed by threonine aldolase: D560_2350.
  L-Threonine <=> 2-Oxobutanoate. L-Threonine <=> 2-Oxobutanoate + Ammonia (R00996, EC 4.3.1.19). Catalysed by threonine dehydratase: D560_0115, ilvA, D560_3368.
  Penicillin <=> Penicilloic acid. Penicillin + H2O <=> Penicilloic acid (R06363, EC 3.5.2.6). Catalysed by beta-lactamase class A: D560_3154.
  Fe-coproporphyrin III <=> Coproporphyrin III. Fe-coproporphyrin III + 2 H+ <=> Coproporphyrin III + Fe2+ (R11329, EC 4.99.1.9). Catalysed by protoporphyrin/coproporphyrin ferrochelatase: hemH.
  Aminofructose 6-phosphate <=> Iminoerythrose 4-phosphate. Aminofructose 6-phosphate + D-Ribose 5-phosphate <=> Iminoerythrose 4-phosphate + Sedoheptulose 7-phosphate (R06590, EC 2.2.1.1). Catalysed by transketolase: tkt.
  AMP <=> ADP. ATP + AMP <=> 2 ADP (R00127, EC 2.7.4.3). Catalysed by adenylate kinase: adk (D560_2713).
  IMP <=> 1-(5'-Phosphoribosyl)-5-formamido-4-imidazolecarboxamide. IMP + H2O <=> 1-(5'-Phosphoribosyl)-5-formamido-4-imidazolecarboxamide (R01127, EC 3.5.4.10). Catalysed by phosphoribosylaminoimidazolecarboxamide formyltransferase / IMP cyclohydrolase: purH (D560_0307).
  IMP <=> Xanthosine 5'-phosphate. IMP + NAD+ + H2O <=> Xanthosine 5'-phosphate + NADH + H+ (R01130, EC 1.1.1.205). Catalysed by IMP dehydrogenase: guaB (D560_3846).
  Xanthosine 5'-phosphate <=> Xanthosine. Xanthosine 5'-phosphate + H2O <=> Xanthosine + Orthophosphate (R02719, EC 3.1.3.5). Catalysed by 5'/3'-nucleotidase: surE (D560_3705).
  L-Asparagine <=> L-Aspartate. L-Asparagine + H2O <=> L-Aspartate + Ammonia (R00485, EC 3.5.1.1). Catalysed by L-asparaginase / beta-aspartyl-peptidase: iaaA (D560_2356).
  Sulfate <=> Adenylyl sulfate. ATP + Sulfate <=> Diphosphate + Adenylyl sulfate (R00529, EC 2.7.7.4). Catalysed by sulfate adenylyltransferase subunit 1: cysN (D560_2509); sulfate adenylyltransferase subunit 2: cysD (D560_2508).
  L-Asparagine <=> L-Aspartate. ATP + L-Aspartate + L-Glutamine + H2O <=> AMP + Diphosphate + L-Asparagine + L-Glutamate (R00578, EC 6.3.5.4). Catalysed by asparagine synthase (glutamine-hydrolysing): D560_0475, D560_1480.
  N-Acetylornithine <=> L-Ornithine. N-Acetylornithine + H2O <=> Acetate + L-Ornithine (R00669, EC 3.5.1.16). Catalysed by acetylornithine deacetylase: argE (D560_2290).
  (S)-Lactate <=> Pyruvate. (S)-Lactate + NAD+ <=> Pyruvate + NADH + H+ (R00703, EC 1.1.1.27). Catalysed by L-lactate dehydrogenase: ldh (D560_1807).
  Ethanol <=> Acetaldehyde. Ethanol + NADP+ <=> Acetaldehyde + NADPH + H+ (R00746, EC 1.1.1.2). Catalysed by alcohol dehydrogenase (NADP+): D560_0343.
  Ethanol <=> Acetaldehyde. Ethanol + NAD+ <=> Acetaldehyde + NADH + H+ (R00754, EC 1.1.1.1). Catalysed by alcohol dehydrogenase: D560_3957; S-(hydroxymethyl)glutathione dehydrogenase / alcohol dehydrogenase: D560_1594.
  5-Phosphoribosylamine <=> 5-Phospho-alpha-D-ribose 1-diphosphate. 5-Phosphoribosylamine + Diphosphate + L-Glutamate <=> L-Glutamine + 5-Phospho-alpha-D-ribose 1-diphosphate + H2O (R01072, EC 2.4.2.14). Catalysed by amidophosphoribosyltransferase: purF (D560_3508).
  L-Leucine <=> 4-Methyl-2-oxopentanoate. L-Leucine + 2-Oxoglutarate <=> 4-Methyl-2-oxopentanoate + L-Glutamate (R01090, EC 2.6.1.42). Catalysed by branched-chain amino acid aminotransferase: D560_0896, D560_2268.
  Butanoyl-CoA <=> Crotonoyl-CoA. Butanoyl-CoA + FAD <=> FADH2 + Crotonoyl-CoA (R01175, EC 1.3.8.7). Catalysed by acyl-CoA dehydrogenase: D560_0412, D560_1164, D560_1954, D560_3516, D560_3662.
  Apo-[acyl-carrier protein] <=> Acyl-carrier protein. CoA + Apo-[acyl-carrier protein] <=> Adenosine 3',5'-bisphosphate + Acyl-carrier protein (R01625, EC 2.7.8.7). Catalysed by holo-[acyl-carrier protein] synthase: acpS (D560_2967).
  (S)-3-Hydroxybutanoyl-CoA <=> Acetoacetyl-CoA. (S)-3-Hydroxybutanoyl-CoA + NAD+ <=> Acetoacetyl-CoA + NADH + H+ (R01975, EC 1.1.1.35). Catalysed by 3-hydroxyacyl-CoA dehydrogenase / enoyl-CoA hydratase / 3-hydroxybutyryl-CoA epimerase: D560_2810.
  N-Acetylornithine <=> N-Acetyl-L-glutamate 5-semialdehyde. N-Acetylornithine + 2-Oxoglutarate <=> N-Acetyl-L-glutamate 5-semialdehyde + L-Glutamate (R02283, EC 2.6.1.11). Catalysed by acetylornithine/N-succinyldiaminopimelate aminotransferase: D560_1497, argD (D560_2689).
  (S)-3-Hydroxybutanoyl-CoA <=> Crotonoyl-CoA. (S)-3-Hydroxybutanoyl-CoA <=> Crotonoyl-CoA + H2O (R03026, EC 4.2.1.150, 4.2.1.17). Catalysed by enoyl-CoA hydratase: D560_1742; short-chain-enoyl-CoA hydratase: D560_0937; 3-hydroxyacyl-CoA dehydrogenase / enoyl-CoA hydratase / 3-hydroxybutyryl-CoA epimerase: D560_2810.
  (S)-2-Methylbutanoyl-CoA <=> 2-Methylbut-2-enoyl-CoA. (S)-2-Methylbutanoyl-CoA + Acceptor <=> 2-Methylbut-2-enoyl-CoA + Reduced acceptor (R03172, EC 1.3.8.7). Catalysed by acyl-CoA dehydrogenase: D560_0412, D560_1164, D560_1954, D560_3516, D560_3662.
  5-Phosphoribosylamine <=> 5'-Phosphoribosylglycinamide. ATP + 5-Phosphoribosylamine + Glycine <=> ADP + Orthophosphate + 5'-Phosphoribosylglycinamide (R04144, EC 6.3.4.13). Catalysed by phosphoribosylamine---glycine ligase: purD (D560_0027).
  5'-Phosphoribosylglycinamide <=> 5'-Phosphoribosyl-N-formylglycinamide. 10-Formyltetrahydrofolate + 5'-Phosphoribosylglycinamide <=> Tetrahydrofolate + 5'-Phosphoribosyl-N-formylglycinamide (R04325, EC 2.1.2.2). Catalysed by phosphoribosylglycinamide formyltransferase 1: purN (D560_3277).
  5'-Phosphoribosyl-N-formylglycinamide <=> 2-(Formamido)-N1-(5'-phosphoribosyl)acetamidine. ATP + 5'-Phosphoribosyl-N-formylglycinamide + L-Glutamine + H2O <=> ADP + Orthophosphate + 2-(Formamido)-N1-(5'-phosphoribosyl)acetamidine + L-Glutamate (R04463, EC 6.3.5.3). Catalysed by phosphoribosylformylglycinamidine synthase: D560_3871.
  2-(Formamido)-N1-(5'-phosphoribosyl)acetamidine <=> Aminoimidazole ribotide. ATP + 2-(Formamido)-N1-(5'-phosphoribosyl)acetamidine <=> ADP + Orthophosphate + Aminoimidazole ribotide (R04208, EC 6.3.3.1). Catalysed by phosphoribosylformylglycinamidine cyclo-ligase: purM (D560_1010).
  Aminoimidazole ribotide <=> 5-Carboxyamino-1-(5-phospho-D-ribosyl)imidazole. ATP + Aminoimidazole ribotide + HCO3- <=> ADP + Orthophosphate + 5-Carboxyamino-1-(5-phospho-D-ribosyl)imidazole (R07404, EC 6.3.4.18). Catalysed by 5-(carboxyamino)imidazole ribonucleotide synthase: purK (D560_3076).
  5-Carboxyamino-1-(5-phospho-D-ribosyl)imidazole <=> 1-(5-Phospho-D-ribosyl)-5-amino-4-imidazolecarboxylate (R07405, EC 5.4.99.18). Catalysed by 5-(carboxyamino)imidazole ribonucleotide mutase: purE (D560_3075).
  1-(5-Phospho-D-ribosyl)-5-amino-4-imidazolecarboxylate <=> 1-(5'-Phosphoribosyl)-5-amino-4-(N-succinocarboxamide)-imidazole. ATP + 1-(5-Phospho-D-ribosyl)-5-amino-4-imidazolecarboxylate + L-Aspartate <=> ADP + Orthophosphate + 1-(5'-Phosphoribosyl)-5-amino-4-(N-succinocarboxamide)-imidazole (R04591, EC 6.3.2.6). Catalysed by phosphoribosylaminoimidazole-succinocarboxamide synthase: purC (D560_3074).
  1-(5'-Phosphoribosyl)-5-amino-4-(N-succinocarboxamide)-imidazole <=> 1-(5'-Phosphoribosyl)-5-amino-4-imidazolecarboxamide. 1-(5'-Phosphoribosyl)-5-amino-4-(N-succinocarboxamide)-imidazole <=> Fumarate + 1-(5'-Phosphoribosyl)-5-amino-4-imidazolecarboxamide (R04559, EC 4.3.2.2). Catalysed by adenylosuccinate lyase: purB (D560_2640).
  1-(5'-Phosphoribosyl)-5-amino-4-imidazolecarboxamide <=> 1-(5'-Phosphoribosyl)-5-formamido-4-imidazolecarboxamide. 10-Formyltetrahydrofolate + 1-(5'-Phosphoribosyl)-5-amino-4-imidazolecarboxamide <=> Tetrahydrofolate + 1-(5'-Phosphoribosyl)-5-formamido-4-imidazolecarboxamide (R04560, EC 2.1.2.3). Catalysed by phosphoribosylaminoimidazolecarboxamide formyltransferase / IMP cyclohydrolase: purH.
  5'-Phosphoribosylglycinamide <=> 5'-Phosphoribosyl-N-formylglycinamide. Formate + ATP + 5'-Phosphoribosylglycinamide <=> ADP + Orthophosphate + 5'-Phosphoribosyl-N-formylglycinamide (R06974, EC 6.3.1.21). Catalysed by phosphoribosylglycinamide formyltransferase 2: purT (D560_1837).
  (2S,3S)-3-Hydroxy-2-methylbutanoyl-CoA <=> 2-Methylacetoacetyl-CoA. (2S,3S)-3-Hydroxy-2-methylbutanoyl-CoA + NAD+ <=> 2-Methylacetoacetyl-CoA + NADH + H+ (R04203, EC 1.1.1.35). Catalysed by 3-hydroxyacyl-CoA dehydrogenase / enoyl-CoA hydratase / 3-hydroxybutyryl-CoA epimerase: D560_2810.
  (2S,3S)-3-Hydroxy-2-methylbutanoyl-CoA <=> 2-Methylbut-2-enoyl-CoA. (2S,3S)-3-Hydroxy-2-methylbutanoyl-CoA <=> 2-Methylbut-2-enoyl-CoA + H2O (R04204, EC 4.2.1.17). Catalysed by enoyl-CoA hydratase: D560_1742; 3-hydroxyacyl-CoA dehydrogenase / enoyl-CoA hydratase / 3-hydroxybutyryl-CoA epimerase: D560_2810.
  2-Octaprenyl-6-methoxy-1,4-benzoquinone <=> 2-Octaprenyl-3-methyl-6-methoxy-1,4-benzoquinone. 2-Octaprenyl-6-methoxy-1,4-benzoquinone + S-Adenosyl-L-methionine <=> 2-Octaprenyl-3-methyl-6-methoxy-1,4-benzoquinone + S-Adenosyl-L-homocysteine (R04990). Catalysed by demethylmenaquinone methyltransferase / 2-methoxy-6-polyprenyl-1,4-benzoquinol methylase: D560_1864.
  2-Octaprenyl-3-methyl-5-hydroxy-6-methoxy-1,4-benzoquinone <=> Ubiquinone-8. 2-Octaprenyl-3-methyl-5-hydroxy-6-methoxy-1,4-benzoquinone + S-Adenosyl-L-methionine <=> Ubiquinone-8 + S-Adenosyl-L-homocysteine (R05614, EC 2.1.1.64). Catalysed by 2-polyprenyl-6-hydroxyphenyl methylase / 3-demethylubiquinone-9 3-methyltransferase: ubiG.
  UDP-glucose <=> D-Glucose 1-phosphate. UTP + D-Glucose 1-phosphate <=> Diphosphate + UDP-glucose (R00289, EC 2.7.7.9). Catalysed by UTP--glucose-1-phosphate uridylyltransferase: galU (D560_0295).
  Prephytoene diphosphate <=> all-trans-Phytoene + Diphosphate (R07270, EC 2.5.1.32). Catalysed by 15-cis-phytoene synthase: hpnD.
  Enzyme N6-(dihydrolipoyl)lysine + NAD+ <=> Enzyme N6-(lipoyl)lysine + NADH + H+ (R07618, EC 1.8.1.4). Catalysed by dihydrolipoyl dehydrogenase: D560_2415, D560_3333, D560_3692.
  Pre-alcaligin + ATP <=> Alcaligin + Diphosphate + AMP (R13592, EC 6.3.2.-). Catalysed by alcaligin synthetase: D560_3391.

## Other genes on the map
  plsX (D560_2308): fatty acid/phospholipid synthesis protein PlsX [K03621; EC 2.3.1.274]
  D560_3390: hydroxyputrescine acyltransferase [K28708; EC 2.3.1.-]

## Modules complete in this genome
  Valine/isoleucine biosynthesis, pyruvate => valine / 2-oxobutanoate => isoleucine (M00019)
  Shikimate pathway, phosphoenolpyruvate + erythrose-4P => chorismate (M00022)
  Tryptophan biosynthesis, chorismate => tryptophan (M00023)
  Phenylalanine biosynthesis, chorismate => phenylpyruvate => phenylalanine (M00024)
  Histidine biosynthesis, PRPP => histidine (M00026)
  Glyoxylate cycle (M00012)
  Ubiquinone biosynthesis, prokaryotes, chorismate (+ polyprenyl-PP) => ubiquinol (M00117)
  Threonine biosynthesis, aspartate => homoserine => threonine (M00018)
  Heme biosynthesis, plants and bacteria, glutamate => heme (M00121)
  Leucine biosynthesis, 2-oxoisovalerate => 2-oxoisocaproate (M00432)
  Siroheme biosynthesis, glutamyl-tRNA => siroheme (M00846)
  dTDP-L-Rha biosynthesis, Glc-1P => dTDP-L-Rha (M00793)
